One subsystem of KBase model GCF_000019845.1, a genome-scale metabolic model of Beijerinckia indica subsp. indica ATCC 9039: 13 reactions and 22 genes.
The model file names no subsystems; reactions are grouped by the subsystem or pathway that their identifiers have in BiGG, VMH, KEGG or MetaCyc, so a group may be only a fragment of its pathway.

1. nitrite transport in via proton symport, reversible
   H+ [extracellular space] + Nitrite [extracellular space] ⇌ H+ [cytosol] + Nitrite [cytosol]
   Genes: BIND_RS14495 and BIND_RS15595 and BIND_RS12840

2. Cadmium-translocating P-type ATPase, EC 3.6.3.3, 3.6.3.46, 3.A.3.-.-
   H2O [cytosol] + ATP [cytosol] + Cd2+ [cytosol] → ADP [cytosol] + Phosphate [cytosol] + H+ [cytosol] + Cd2+ [extracellular space]
   Genes: BIND_RS01350 and BIND_RS09300 and BIND_RS13510

3. FMNH2-dependent monooxygenase (sulfoacetate)
   O2 + FMNH2 + Sulfoacetate → H2O + Glyoxalate + FMN + H+ + Sulfite  (cytosol)
   Genes: BIND_RS10355 and BIND_RS13575

4. phosphate-transporting ATPase, EC 3.6.3.27, 3.A.1.7.-, 7.3.2.1
   H2O [cytosol] + ATP [cytosol] + Phosphate [extracellular space] ⇌ ADP [cytosol] + 2 Phosphate [cytosol] + H+ [cytosol]
   Genes: BIND_RS17305 and BIND_RS17295 and BIND_RS17310 and BIND_RS17300

5. zinc transport via ABC system, EC 3.A.1.15.-, 7.2.2.s
   H2O [cytosol] + ATP [cytosol] + Zn2+ [extracellular space] → ADP [cytosol] + Phosphate [cytosol] + Zn2+ [cytosol] + H+ [cytosol]
   Genes: BIND_RS00900 and BIND_RS00910 and BIND_RS00905

6. K(+)-importing ATPase, EC 3.6.3.10, 3.6.3.12, 7.2.2.d
   H2O [cytosol] + ATP [cytosol] + K+ [extracellular space] → ADP [cytosol] + Phosphate [cytosol] + H+ [cytosol] + K+ [cytosol]
   Genes: BIND_RS05570 or BIND_RS05565 or BIND_RS05575

7. FMN-dependent monooxygenase (taurine), EC 1.14.14.5
   O2 + Taurine + FMNH2 → H2O + FMN + H+ + Sulfite + Aminoacetaldehyde  (cytosol)
   Genes: BIND_RS10355 and BIND_RS13575

8. sulfate-transporting ATPase, EC 3.6.3.25
   H2O [cytosol] + ATP [cytosol] + Sulfate [extracellular space] → ADP [cytosol] + Phosphate [cytosol] + Sulfate [cytosol] + H+ [cytosol]
   Genes: BIND_RS11410 and BIND_RS11415 and BIND_RS11405 and BIND_RS07975

9. ATP phosphohydrolase (ferric-ion-transporting), EC 3.6.3.30, 7.2.2.e
   H2O [cytosol] + ATP [cytosol] + fe3 [extracellular space] → ADP [cytosol] + Phosphate [cytosol] + H+ [cytosol] + fe3 [cytosol]

10. Mercury (Hg+2) ABC transporter
   H2O [cytosol] + ATP [cytosol] + Hg2+ [cytosol] → ADP [cytosol] + Phosphate [cytosol] + H+ [cytosol] + Hg2+ [extracellular space]
   Genes: BIND_RS01350 and BIND_RS09300 and BIND_RS13510

11. FMNH2-dependent monooxygenase (ethanesulfonate)
   O2 + FMNH2 + ethanesulfonate → H2O + FMN + H+ + Acetaldehyde + Sulfite  (cytosol)
   Genes: BIND_RS10355 and BIND_RS13575

12. thiosulfate transport via ABC system, EC 3.6.3.25, 7.3.2.d
   H2O [cytosol] + ATP [cytosol] + H2S2O3 [extracellular space] → ADP [cytosol] + Phosphate [cytosol] + H+ [cytosol] + H2S2O3 [cytosol]
   Genes: BIND_RS07975 or BIND_RS11405

13. FMNH2-dependent monooxygenase, EC 1.14.14.5
   O2 + FMNH2 + Isethionate → H2O + FMN + H+ + Sulfite + Glycolaldehyde  (cytosol)
   Genes: BIND_RS10355 and BIND_RS13575

Genes: BIND_RS14495, BIND_RS15595, BIND_RS12840, BIND_RS01350, BIND_RS09300, BIND_RS13510, BIND_RS10355, BIND_RS13575, BIND_RS17305, BIND_RS17295, BIND_RS17310, BIND_RS17300, BIND_RS00900, BIND_RS00910, BIND_RS00905, BIND_RS05570, BIND_RS05565, BIND_RS05575, BIND_RS11410, BIND_RS11415, BIND_RS11405, BIND_RS07975

Subsystem: Inorganic Ion Transport and Metabolism